Gut microbiome atlas model msp_0527: Aminoacyl-tRNA biosynthesis
Organism: [Clostridium] sp. CAG:307 (metagenomic species pangenome msp_0527)
18 reactions.
The model file names no subsystems; reactions are grouped by the subsystem or pathway that their identifiers have in BiGG, VMH, KEGG or MetaCyc, so a group may be only a fragment of its pathway.

- ATP + H+ + L-Tyrosine + tRNA(Tyr) → PPi + AMP + L-Tyrosyl-tRNA(Tyr) in the cytosol. L-Tyrosine:tRNA(Tyr) ligase (AMP-forming) (EC 6.1.1.1), no gene assigned.
- ATP + L-Alanine + H+ + tRNA(Ala) → PPi + AMP + L-Alanyl-tRNA in the cytosol. L-Alanine:tRNA(Ala) ligase (AMP-forming) (EC 6.1.1.7), no gene assigned.
- ATP + L-Arginine + H+ + tRNA(Arg) → PPi + AMP + L-Arginyl-tRNA in the cytosol. L-Arginine:tRNA(Arg) ligase (AMP-forming) (EC 6.1.1.19), no gene assigned.
- ATP + H+ + L-Asparagine + tRNA(Asn) → PPi + AMP + Asn-tRNA(Asn) in the cytosol. L-Asparagine:tRNA(Asn) ligase (AMP-forming) (EC 6.1.1.22), no gene assigned.
- ATP + H+ + L-Cysteine + tRNA(Cys) → PPi + AMP + L-Cysteinyl-tRNA(Cys) in the cytosol. L-Cysteine:tRNA(Cys) ligase (AMP-forming) (EC 6.1.1.16), no gene assigned.
- ATP + L-Glutamine + H+ + tRNA(Gln) → PPi + AMP + Gln-tRNA(Gln) in the cytosol. L-Glutamine:tRNA(Gln) ligase (AMP-forming) (EC 6.1.1.18), no gene assigned.
- ATP + Glycine + H+ + tRNA(Gly) → PPi + AMP + Glycyl-tRNA(Gly) in the cytosol. Glycine:tRNA(Gly) ligase (AMP-forming) (EC 6.1.1.14), no gene assigned.
- ATP + H+ + L-Histidine + tRNA(His) → PPi + AMP + L-Histidyl-tRNA(His) in the cytosol. L-Histidine:tRNA(His) ligase (AMP-forming) (EC 6.1.1.21), no gene assigned.
- ATP + H+ + L-Isoleucine + tRNA(Ile) → PPi + AMP + L-Isoleucyl-tRNA(Ile) in the cytosol. L-Isoleucine:tRNA(Ile) ligase (AMP-forming) (EC 6.1.1.5), no gene assigned.
- ATP + H+ + L-Leucine + tRNA(Leu) → PPi + AMP + L-Leucyl-tRNA in the cytosol. L-Leucine:tRNA(Leu) ligase (AMP-forming) (EC 6.1.1.4), no gene assigned.
- ATP + L-Methionine + H+ + tRNA(Met) → PPi + AMP + L-Methionyl-tRNA in the cytosol. L-Methionine:tRNAMet ligase (AMP-forming) (EC 6.1.1.10), no gene assigned.
- ATP + L-Phenylalanine + H+ + tRNA(Phe) → PPi + AMP + L-Phenylalanyl-tRNA(Phe) in the cytosol. L-Phenylalanine:tRNA(Ala) ligase (AMP-forming) (EC 6.1.1.20), no gene assigned.
- ATP + H+ + L-Proline + tRNA(Pro) → PPi + AMP + L-Prolyl-tRNA(Pro) in the cytosol. L-Proline:tRNA(Pro) ligase (AMP-forming) (EC 6.1.1.15), no gene assigned.
- ATP + L-Serine + tRNA(Ser) → PPi + AMP + L-Seryl-tRNA(Ser) in the cytosol. L-Serine:tRNA(Ser) ligase (AMP-forming) (EC 6.1.1.11), no gene assigned.
- ATP + L-Threonine + tRNA(Thr) → PPi + AMP + L-Threonyl-tRNA(Thr) in the cytosol. L-Threonine:tRNA(Thr) ligase (AMP-forming) (EC 6.1.1.3), no gene assigned.
- ATP + L-Tryptophan + H+ + tRNA(Trp) → PPi + AMP + L-Tryptophanyl-tRNA(Trp) in the cytosol. L-Tryptophan -tRNA(Trp) ligase (AMP-forming) (EC 6.1.1.2), no gene assigned.
- ATP + H+ + L-Valine + tRNA(Val) → PPi + AMP + L-Valyl-tRNA(Val) in the cytosol. L-Valine:tRNAVal ligase (AMP-forming) (EC 6.1.1.9), no gene assigned.
- ATP + L-Aspartate + H+ + tRNA(Asp) → PPi + AMP + L-Aspartyl-tRNA(Asp) in the cytosol. L-Aspartate:tRNA(Asp) ligase (AMP-forming) (EC 6.1.1.12, 6.1.1.23), no gene assigned.